Biosynthesis of secondary metabolites - Xanthomonas phaseoli (part 1 of 3)
KEGG pathway xph01110
Organism: Xanthomonas phaseoli (Prokaryotes > Bacteria > other Gammaproteobacteria > Xanthomonas)
Projected from a reference pathway through KEGG orthologs, so not all of it need apply to this organism.
Class: Pathway map

[Valine/isoleucine biosynthesis, pyruvate => valine / 2-oxobutanoate => isoleucine (module M00019, complete in this genome)]
Step 1: Pyruvate <=> (S)-2-Acetolactate. (S)-2-Acetolactate + CO2 <=> 2 Pyruvate (R00226, EC 2.2.1.6). Catalysed by acetolactate synthase I/II/III large subunit: XppCFBP6546P_16930 (XppCFBP6546_16930); acetolactate synthase II small subunit: XppCFBP6546P_16925 (XppCFBP6546_16925).
Step 2: (S)-2-Acetolactate <=> 3-Hydroxy-3-methyl-2-oxobutanoic acid (R05071, EC 1.1.1.86). Catalysed by ketol-acid reductoisomerase: ilvC (XppCFBP6546_16935).
Step 3: 3-Hydroxy-3-methyl-2-oxobutanoic acid <=> (R)-2,3-Dihydroxy-3-methylbutanoate. (R)-2,3-Dihydroxy-3-methylbutanoate + NADP+ <=> 3-Hydroxy-3-methyl-2-oxobutanoic acid + NADPH + H+ (R04440, EC 1.1.1.86). Catalysed by ketol-acid reductoisomerase: ilvC.
  Alternative to steps 2-3: (S)-2-Acetolactate => (R)-2,3-Dihydroxy-3-methylbutanoate. (R)-2,3-Dihydroxy-3-methylbutanoate + NADP+ <=> (S)-2-Acetolactate + NADPH + H+ (R04439, EC 1.1.1.86). Catalysed by ketol-acid reductoisomerase: ilvC.
Step 4: (R)-2,3-Dihydroxy-3-methylbutanoate <=> 3-Methyl-2-oxobutanoic acid. (R)-2,3-Dihydroxy-3-methylbutanoate <=> 3-Methyl-2-oxobutanoic acid + H2O (R04441, EC 4.2.1.9). Catalysed by dihydroxy-acid dehydratase: ilvD (XppCFBP6546_10100).
Step 5: 3-Methyl-2-oxobutanoic acid <=> L-Valine. L-Valine + 2-Oxoglutarate <=> 3-Methyl-2-oxobutanoic acid + L-Glutamate (R01214, EC 2.6.1.42). Catalysed by branched-chain amino acid aminotransferase: XppCFBP6546P_06875 (XppCFBP6546_06875).
Step 6: New starting compound: 2-Oxobutanoate <=> (S)-2-Aceto-2-hydroxybutanoate. Pyruvate + 2-Oxobutanoate <=> (S)-2-Aceto-2-hydroxybutanoate + CO2 (R08648, EC 2.2.1.6). Catalysed by acetolactate synthase I/II/III large subunit: XppCFBP6546P_16930; acetolactate synthase II small subunit: XppCFBP6546P_16925.
Step 7: (S)-2-Aceto-2-hydroxybutanoate <=> (R)-3-Hydroxy-3-methyl-2-oxopentanoate (R05069, EC 1.1.1.86). Catalysed by ketol-acid reductoisomerase: ilvC.
Step 8: (R)-3-Hydroxy-3-methyl-2-oxopentanoate <=> (R)-2,3-Dihydroxy-3-methylpentanoate. (R)-2,3-Dihydroxy-3-methylpentanoate + NADP+ <=> (R)-3-Hydroxy-3-methyl-2-oxopentanoate + NADPH + H+ (R05068, EC 1.1.1.86). Catalysed by ketol-acid reductoisomerase: ilvC.
Step 9: (R)-2,3-Dihydroxy-3-methylpentanoate <=> (S)-3-Methyl-2-oxopentanoic acid. (R)-2,3-Dihydroxy-3-methylpentanoate <=> (S)-3-Methyl-2-oxopentanoic acid + H2O (R05070, EC 4.2.1.9). Catalysed by dihydroxy-acid dehydratase: ilvD.
Step 10: (S)-3-Methyl-2-oxopentanoic acid <=> L-Isoleucine. L-Isoleucine + 2-Oxoglutarate <=> (S)-3-Methyl-2-oxopentanoic acid + L-Glutamate (R02199, EC 2.6.1.42). Catalysed by branched-chain amino acid aminotransferase: XppCFBP6546P_06875.

[Histidine biosynthesis, PRPP => histidine (module M00026, complete in this genome)]
Step 1: 5-Phospho-alpha-D-ribose 1-diphosphate <=> 1-(5-Phospho-D-ribosyl)-ATP. 1-(5-Phospho-D-ribosyl)-ATP + Diphosphate <=> ATP + 5-Phospho-alpha-D-ribose 1-diphosphate (R01071, EC 2.4.2.17). Catalysed by ATP phosphoribosyltransferase: XppCFBP6546P_19940 (XppCFBP6546_19940).
Step 2: 1-(5-Phospho-D-ribosyl)-ATP <=> Phosphoribosyl-AMP. 1-(5-Phospho-D-ribosyl)-ATP + H2O <=> Phosphoribosyl-AMP + Diphosphate (R04035, EC 3.6.1.31). Catalysed by phosphoribosyl-AMP cyclohydrolase / phosphoribosyl-ATP pyrophosphohydrolase: XppCFBP6546P_19975 (XppCFBP6546_19975).
Step 3: Phosphoribosyl-AMP <=> 5-(5-Phospho-D-ribosylaminoformimino)-1-(5-phosphoribosyl)-imidazole-4-carboxamide. Phosphoribosyl-AMP + H2O <=> 5-(5-Phospho-D-ribosylaminoformimino)-1-(5-phosphoribosyl)-imidazole-4-carboxamide (R04037, EC 3.5.4.19). Catalysed by phosphoribosyl-AMP cyclohydrolase / phosphoribosyl-ATP pyrophosphohydrolase: XppCFBP6546P_19975.
Step 4: 5-(5-Phospho-D-ribosylaminoformimino)-1-(5-phosphoribosyl)-imidazole-4-carboxamide <=> N-(5'-Phospho-D-1'-ribulosylformimino)-5-amino-1-(5''-phospho-D-ribosyl)-4-imidazolecarboxamide (R04640, EC 5.3.1.16). Catalysed by phosphoribosylformimino-5-aminoimidazole carboxamide ribotide isomerase: hisA (XppCFBP6546_19965).
Step 5: N-(5'-Phospho-D-1'-ribulosylformimino)-5-amino-1-(5''-phospho-D-ribosyl)-4-imidazolecarboxamide <=> D-erythro-1-(Imidazol-4-yl)glycerol 3-phosphate. N-(5'-Phospho-D-1'-ribulosylformimino)-5-amino-1-(5''-phospho-D-ribosyl)-4-imidazolecarboxamide + L-Glutamine <=> D-erythro-1-(Imidazol-4-yl)glycerol 3-phosphate + 1-(5'-Phosphoribosyl)-5-amino-4-imidazolecarboxamide + L-Glutamate (R04558, EC 4.3.2.10). Catalysed by imidazole glycerol-phosphate synthase subunit HisF: hisF (XppCFBP6546_19970); imidazole glycerol-phosphate synthase subunit HisH: hisH (XppCFBP6546_19960).
Step 6: D-erythro-1-(Imidazol-4-yl)glycerol 3-phosphate <=> 3-(Imidazol-4-yl)-2-oxopropyl phosphate. D-erythro-1-(Imidazol-4-yl)glycerol 3-phosphate <=> 3-(Imidazol-4-yl)-2-oxopropyl phosphate + H2O (R03457, EC 4.2.1.19). Catalysed by imidazoleglycerol-phosphate dehydratase / histidinol-phosphatase: hisB (XppCFBP6546_19955).
Step 7: 3-(Imidazol-4-yl)-2-oxopropyl phosphate <=> L-Histidinol phosphate. L-Histidinol phosphate + 2-Oxoglutarate <=> 3-(Imidazol-4-yl)-2-oxopropyl phosphate + L-Glutamate (R03243, EC 2.6.1.9). Catalysed by histidinol-phosphate aminotransferase: XppCFBP6546P_17085 (XppCFBP6546_17085), XppCFBP6546P_18430 (XppCFBP6546_18430), XppCFBP6546P_19950 (XppCFBP6546_19950).
Step 8: L-Histidinol phosphate <=> L-Histidinol. L-Histidinol phosphate + H2O <=> L-Histidinol + Orthophosphate (R03013, EC 3.1.3.15). Catalysed by imidazoleglycerol-phosphate dehydratase / histidinol-phosphatase: hisB.
Step 9: L-Histidinol <=> L-Histidinal. L-Histidinol + NAD+ <=> L-Histidinal + NADH + H+ (R03012, EC 1.1.1.23). Catalysed by histidinol dehydrogenase: hisD (XppCFBP6546_19945).
Step 10: L-Histidinal <=> L-Histidine. L-Histidinal + H2O + NAD+ <=> L-Histidine + NADH + H+ (R01163, EC 1.1.1.23). Catalysed by histidinol dehydrogenase: hisD.

[Heme biosynthesis, plants and bacteria, glutamate => heme (module M00121, complete in this genome)]
Step 1: L-Glutamate <=> L-Glutamyl-tRNA(Glu). tRNA(Glu) + L-Glutamate + ATP <=> L-Glutamyl-tRNA(Glu) + Diphosphate + AMP (R05578, EC 6.1.1.17). Catalysed by glutamyl-tRNA synthetase: gltX (XppCFBP6546_21620).
Step 2: L-Glutamyl-tRNA(Glu) <=> (S)-4-Amino-5-oxopentanoate. L-Glutamyl-tRNA(Glu) + NADPH + H+ <=> (S)-4-Amino-5-oxopentanoate + tRNA(Glu) + NADP+ (R04109, EC 1.2.1.70). Catalysed by glutamyl-tRNA reductase: XppCFBP6546P_06790 (XppCFBP6546_06790).
Step 3: (S)-4-Amino-5-oxopentanoate <=> 5-Aminolevulinate. 5-Aminolevulinate <=> (S)-4-Amino-5-oxopentanoate (R02272, EC 5.4.3.8). Catalysed by glutamate-1-semialdehyde 2,1-aminomutase: XppCFBP6546P_13115 (XppCFBP6546_13115), hemL (XppCFBP6546_17100).
Step 4: 5-Aminolevulinate <=> Porphobilinogen. 2 5-Aminolevulinate <=> Porphobilinogen + 2 H2O (R00036, EC 4.2.1.24). Catalysed by porphobilinogen synthase: hemB (XppCFBP6546_14280).
Step 5: Porphobilinogen <=> Hydroxymethylbilane. 4 Porphobilinogen + H2O <=> Hydroxymethylbilane + 4 Ammonia (R00084, EC 2.5.1.61). Catalysed by hydroxymethylbilane synthase: hemC (XppCFBP6546_08530).
Step 6: Hydroxymethylbilane <=> Uroporphyrinogen III. Hydroxymethylbilane <=> Uroporphyrinogen III + H2O (R03165, EC 4.2.1.75). Catalysed by uroporphyrinogen-III synthase: XppCFBP6546P_10850 (XppCFBP6546_10850).
Step 7: Uroporphyrinogen III <=> Coproporphyrinogen III. Uroporphyrinogen III <=> Coproporphyrinogen III + 4 CO2 (R03197, EC 4.1.1.37). Catalysed by uroporphyrinogen decarboxylase: XppCFBP6546P_20655 (XppCFBP6546_20655).
Step 8: Coproporphyrinogen III <=> Protoporphyrinogen IX. Coproporphyrinogen III + Oxygen <=> Protoporphyrinogen IX + 2 CO2 + 2 H2O (R03220, EC 1.3.3.3). Catalysed by coproporphyrinogen III oxidase: hemF (XppCFBP6546_13905). Alternatively: Coproporphyrinogen III + 2 S-Adenosyl-L-methionine <=> Protoporphyrinogen IX + 2 CO2 + 2 L-Methionine + 2 5'-Deoxyadenosine (R06895, EC 1.3.98.3). Catalysed by oxygen-independent coproporphyrinogen III oxidase: XppCFBP6546P_12870 (XppCFBP6546_12870).
Step 9: Protoporphyrinogen IX => Protoporphyrin. Protoporphyrinogen IX + 3 Acceptor <=> Protoporphyrin + 3 Reduced acceptor (R12605, EC 1.3.99.-). Catalysed by protoporphyrinogen IX oxidase: XppCFBP6546P_04395 (XppCFBP6546_04395).
Step 10: Protoporphyrin <=> Heme. Protoporphyrin + Fe2+ <=> Heme + 2 H+ (R00310, EC 4.98.1.1). Catalysed by protoporphyrin/coproporphyrin ferrochelatase: hemH (XppCFBP6546_13250).

[Riboflavin biosynthesis, plants and bacteria, GTP => riboflavin/FMN/FAD (module M00125, complete in this genome)]
Step 1: GTP <=> 2,5-Diamino-6-(5-phospho-D-ribosylamino)pyrimidin-4(3H)-one. GTP + 4 H2O <=> Formate + 2,5-Diamino-6-(5-phospho-D-ribosylamino)pyrimidin-4(3H)-one + 2 Orthophosphate (R00425, EC 3.5.4.25). Catalysed by GTP cyclohydrolase II: ribA (XppCFBP6546_15425); 3,4-dihydroxy 2-butanone 4-phosphate synthase / GTP cyclohydrolase II: ribB (XppCFBP6546_07690).
Step 2: 2,5-Diamino-6-(5-phospho-D-ribosylamino)pyrimidin-4(3H)-one <=> 5-Amino-6-(5'-phosphoribosylamino)uracil. 2,5-Diamino-6-(5-phospho-D-ribosylamino)pyrimidin-4(3H)-one + H2O <=> 5-Amino-6-(5'-phosphoribosylamino)uracil + Ammonia (R03459, EC 3.5.4.26). Catalysed by diaminohydroxyphosphoribosylaminopyrimidine deaminase / 5-amino-6-(5-phosphoribosylamino)uracil reductase: ribD (XppCFBP6546_07705).
Step 3: 5-Amino-6-(5'-phosphoribosylamino)uracil <=> 5-Amino-6-(5'-phospho-D-ribitylamino)uracil. 5-Amino-6-(5'-phospho-D-ribitylamino)uracil + NADP+ <=> 5-Amino-6-(5'-phosphoribosylamino)uracil + NADPH + H+ (R03458, EC 1.1.1.193). Catalysed by diaminohydroxyphosphoribosylaminopyrimidine deaminase / 5-amino-6-(5-phosphoribosylamino)uracil reductase: ribD.
Step 4: 5-Amino-6-(5'-phospho-D-ribitylamino)uracil <=> 5-Amino-6-(1-D-ribitylamino)uracil. 5-Amino-6-(5'-phospho-D-ribitylamino)uracil + H2O <=> 5-Amino-6-(1-D-ribitylamino)uracil + Orthophosphate (R07280, EC 3.1.3.104). Catalysed by FMN hydrolase / 5-amino-6-(5-phospho-D-ribitylamino)uracil phosphatase: XppCFBP6546P_14600 (XppCFBP6546_14600).
Step 5: New starting compound: D-Ribulose 5-phosphate <=> L-3,4-Dihydroxybutan-2-one 4-phosphate. D-Ribulose 5-phosphate <=> L-3,4-Dihydroxybutan-2-one 4-phosphate + Formate (R07281, EC 4.1.99.12). Catalysed by 3,4-dihydroxy 2-butanone 4-phosphate synthase / GTP cyclohydrolase II: ribB.
Step 6: 5-Amino-6-(1-D-ribitylamino)uracil + L-3,4-Dihydroxybutan-2-one 4-phosphate <=> 6,7-Dimethyl-8-(D-ribityl)lumazine. 5-Amino-6-(1-D-ribitylamino)uracil + L-3,4-Dihydroxybutan-2-one 4-phosphate <=> 6,7-Dimethyl-8-(D-ribityl)lumazine + 2 H2O + Orthophosphate (R04457, EC 2.5.1.78). Catalysed by 6,7-dimethyl-8-ribityllumazine synthase: XppCFBP6546P_07685 (XppCFBP6546_07685).
Step 7: 6,7-Dimethyl-8-(D-ribityl)lumazine <=> Riboflavin. 2 6,7-Dimethyl-8-(D-ribityl)lumazine <=> Riboflavin + 5-Amino-6-(1-D-ribitylamino)uracil (R00066, EC 2.5.1.9). Catalysed by riboflavin synthase: XppCFBP6546P_07695 (XppCFBP6546_07695).
Step 8: Riboflavin <=> FMN. ATP + Riboflavin <=> ADP + FMN (R00549, EC 2.7.1.26). Catalysed by riboflavin kinase / FMN adenylyltransferase: XppCFBP6546P_05215 (XppCFBP6546_05215).
Step 9: FMN <=> FAD. ATP + FMN <=> Diphosphate + FAD (R00161, EC 2.7.7.2). Catalysed by riboflavin kinase / FMN adenylyltransferase: XppCFBP6546P_05215.

[Siroheme biosynthesis, glutamyl-tRNA => siroheme (module M00846, complete in this genome)]
Step 1: L-Glutamyl-tRNA(Glu) <=> (S)-4-Amino-5-oxopentanoate. Reaction R04109 (XppCFBP6546P_06790), as in step 2 of module M00121.
Step 2: (S)-4-Amino-5-oxopentanoate <=> 5-Aminolevulinate. Reaction R02272 (XppCFBP6546P_13115, hemL), as in step 3 of module M00121.
Step 3: 5-Aminolevulinate <=> Porphobilinogen. Reaction R00036 (hemB), as in step 4 of module M00121.
Step 4: Porphobilinogen <=> Hydroxymethylbilane. Reaction R00084 (hemC), as in step 5 of module M00121.
Step 5: Hydroxymethylbilane <=> Uroporphyrinogen III. Reaction R03165 (XppCFBP6546P_10850), as in step 6 of module M00121.
Step 6: Uroporphyrinogen III <=> Precorrin 2. 2 S-Adenosyl-L-methionine + Uroporphyrinogen III <=> 2 S-Adenosyl-L-homocysteine + Precorrin 2 (R03194, EC 2.1.1.107). Catalysed by uroporphyrin-III C-methyltransferase / precorrin-2 dehydrogenase / sirohydrochlorin ferrochelatase: cobA (XppCFBP6546_17560); uroporphyrin-III C-methyltransferase: cobA (XppCFBP6546_02650); uroporphyrin-III C-methyltransferase: XppCFBP6546P_10855 (XppCFBP6546_10855).
Step 7: Precorrin 2 <=> Sirohydrochlorin. Precorrin 2 + NAD+ <=> Sirohydrochlorin + NADH + H+ (R03947, EC 1.3.1.76). Catalysed by uroporphyrin-III C-methyltransferase / precorrin-2 dehydrogenase / sirohydrochlorin ferrochelatase: cobA; precorrin-2 dehydrogenase: XppCFBP6546P_02685 (XppCFBP6546_02685).
Step 8: Sirohydrochlorin <=> Siroheme. Siroheme + 2 H+ <=> Fe2+ + Sirohydrochlorin (R02864, EC 4.99.1.4). Catalysed by uroporphyrin-III C-methyltransferase / precorrin-2 dehydrogenase / sirohydrochlorin ferrochelatase: cobA.

[Shikimate pathway, phosphoenolpyruvate + erythrose-4P => chorismate (module M00022, complete in this genome)]
Step 1: Phosphoenolpyruvate + D-Erythrose 4-phosphate <=> 2-Dehydro-3-deoxy-D-arabino-heptonate 7-phosphate. Phosphoenolpyruvate + D-Erythrose 4-phosphate + H2O <=> 2-Dehydro-3-deoxy-D-arabino-heptonate 7-phosphate + Orthophosphate (R01826, EC 2.5.1.54). Catalysed by 3-deoxy-7-phosphoheptulonate synthase: XppCFBP6546P_06490 (XppCFBP6546_06490), XppCFBP6546P_09035 (XppCFBP6546_09035).
Step 2: 2-Dehydro-3-deoxy-D-arabino-heptonate 7-phosphate <=> 3-Dehydroquinate. 2-Dehydro-3-deoxy-D-arabino-heptonate 7-phosphate <=> 3-Dehydroquinate + Orthophosphate (R03083, EC 4.2.3.4). Catalysed by 3-dehydroquinate synthase: aroB (XppCFBP6546_20665).
Step 3: 3-Dehydroquinate <=> 3-Dehydroshikimate. 3-Dehydroquinate <=> 3-Dehydroshikimate + H2O (R03084, EC 4.2.1.10). Catalysed by 3-dehydroquinate dehydratase I: XppCFBP6546P_13350 (XppCFBP6546_13350); 3-dehydroquinate dehydratase II: aroQ (XppCFBP6546_09085).
Step 4: 3-Dehydroshikimate <=> Shikimate. Shikimate + NADP+ <=> 3-Dehydroshikimate + NADPH + H+ (R02413, EC 1.1.1.25). Catalysed by shikimate dehydrogenase: aroE (XppCFBP6546_14300).
Step 5: Shikimate <=> Shikimate 3-phosphate. ATP + Shikimate <=> ADP + Shikimate 3-phosphate (R02412, EC 2.7.1.71). Catalysed by shikimate kinase: XppCFBP6546P_20670 (XppCFBP6546_20670).
Step 6: Shikimate 3-phosphate <=> 5-O-(1-Carboxyvinyl)-3-phosphoshikimate. Phosphoenolpyruvate + Shikimate 3-phosphate <=> Orthophosphate + 5-O-(1-Carboxyvinyl)-3-phosphoshikimate (R03460, EC 2.5.1.19). Catalysed by 3-phosphoshikimate 1-carboxyvinyltransferase: aroA (XppCFBP6546_18555).
Step 7: 5-O-(1-Carboxyvinyl)-3-phosphoshikimate <=> Chorismate. 5-O-(1-Carboxyvinyl)-3-phosphoshikimate <=> Chorismate + Orthophosphate (R01714, EC 4.2.3.5). Catalysed by chorismate synthase: aroC (XppCFBP6546_22275).

[Tryptophan biosynthesis, chorismate => tryptophan (module M00023, complete in this genome)]
Step 1: Chorismate <=> Anthranilate. Chorismate + Ammonia <=> Anthranilate + Pyruvate + H2O (R00985, EC 4.1.3.27). Catalysed by anthranilate synthase component I: XppCFBP6546P_09375 (XppCFBP6546_09375); anthranilate synthase component II: XppCFBP6546P_09365 (XppCFBP6546_09365). Alternatively: Chorismate + L-Glutamine <=> Anthranilate + Pyruvate + L-Glutamate (R00986, EC 4.1.3.27). Catalysed by anthranilate synthase component I: XppCFBP6546P_09375; anthranilate synthase component II: XppCFBP6546P_09365.
Step 2: Anthranilate <=> N-(5-Phospho-D-ribosyl)anthranilate. N-(5-Phospho-D-ribosyl)anthranilate + Diphosphate <=> Anthranilate + 5-Phospho-alpha-D-ribose 1-diphosphate (R01073, EC 2.4.2.18). Catalysed by anthranilate phosphoribosyltransferase: trpD (XppCFBP6546_09355).
Step 3: N-(5-Phospho-D-ribosyl)anthranilate <=> 1-(2-Carboxyphenylamino)-1-deoxy-D-ribulose 5-phosphate (R03509, EC 5.3.1.24). Catalysed by phosphoribosylanthranilate isomerase: XppCFBP6546P_22305 (XppCFBP6546_22305).
Step 4: 1-(2-Carboxyphenylamino)-1-deoxy-D-ribulose 5-phosphate <=> Indoleglycerol phosphate. 1-(2-Carboxyphenylamino)-1-deoxy-D-ribulose 5-phosphate <=> Indoleglycerol phosphate + CO2 + H2O (R03508, EC 4.1.1.48). Catalysed by indole-3-glycerol phosphate synthase: trpC (XppCFBP6546_09350).
Step 5: Indoleglycerol phosphate <=> L-Tryptophan. L-Serine + Indoleglycerol phosphate <=> L-Tryptophan + D-Glyceraldehyde 3-phosphate + H2O (R02722, EC 4.2.1.20). Catalysed by tryptophan synthase alpha chain: trpA (XppCFBP6546_22325); tryptophan synthase beta chain: trpB (XppCFBP6546_22315).

[Glyoxylate cycle (module M00012, complete in this genome)]
Step 1: Acetyl-CoA + Oxaloacetate <=> Citrate. Citrate + CoA <=> Acetyl-CoA + H2O + Oxaloacetate (R00351, EC 2.3.3.1, 2.3.3.5). Catalysed by citrate synthase: XppCFBP6546P_17275 (XppCFBP6546_17275); 2-methylcitrate synthase: prpC (XppCFBP6546_05895).
Step 2: Citrate <=> cis-Aconitate. Citrate <=> cis-Aconitate + H2O (R01325, EC 4.2.1.3). Catalysed by aconitate hydratase: acnA (XppCFBP6546_20190); aconitate hydratase 2 / 2-methylisocitrate dehydratase: acnB (XppCFBP6546_20205).
Step 3: cis-Aconitate <=> Isocitrate. Isocitrate <=> cis-Aconitate + H2O (R01900, EC 4.2.1.3). Catalysed by aconitate hydratase: acnA; aconitate hydratase 2 / 2-methylisocitrate dehydratase: acnB.
Step 4: Isocitrate <=> Glyoxylate. Isocitrate <=> Succinate + Glyoxylate (R00479, EC 4.1.3.1). Catalysed by isocitrate/methylisocitrate lyase: aceA (XppCFBP6546_10610).
Step 5: Acetyl-CoA + Glyoxylate <=> (S)-Malate. (S)-Malate + CoA <=> Acetyl-CoA + H2O + Glyoxylate (R00472, EC 2.3.3.9). Catalysed by malate synthase: XppCFBP6546P_10615 (XppCFBP6546_10615).
Step 6: (S)-Malate <=> Oxaloacetate. (S)-Malate + NAD+ <=> Oxaloacetate + NADH + H+ (R00342, EC 1.1.1.37). Catalysed by malate dehydrogenase: XppCFBP6546P_06460 (XppCFBP6546_06460).

[Threonine biosynthesis, aspartate => homoserine => threonine (module M00018, complete in this genome)]
Step 1: L-Aspartate <=> 4-Phospho-L-aspartate. ATP + L-Aspartate <=> ADP + 4-Phospho-L-aspartate (R00480, EC 2.7.2.4). Catalysed by bifunctional aspartokinase / homoserine dehydrogenase 1: thrA (XppCFBP6546_19890); bifunctional diaminopimelate decarboxylase / aspartate kinase: XppCFBP6546P_21355 (XppCFBP6546_21355).
Step 2: 4-Phospho-L-aspartate <=> L-Aspartate 4-semialdehyde. L-Aspartate 4-semialdehyde + Orthophosphate + NADP+ <=> 4-Phospho-L-aspartate + NADPH + H+ (R02291, EC 1.2.1.11). Catalysed by aspartate-semialdehyde dehydrogenase: XppCFBP6546P_22285 (XppCFBP6546_22285).
Step 3: L-Aspartate 4-semialdehyde <=> L-Homoserine. L-Homoserine + NAD+ <=> L-Aspartate 4-semialdehyde + NADH + H+ (R01773, EC 1.1.1.3). Catalysed by homoserine dehydrogenase: XppCFBP6546P_20590 (XppCFBP6546_20590); bifunctional aspartokinase / homoserine dehydrogenase 1: thrA. Alternatively: L-Homoserine + NADP+ <=> L-Aspartate 4-semialdehyde + NADPH + H+ (R01775, EC 1.1.1.3). Catalysed by homoserine dehydrogenase: XppCFBP6546P_20590; bifunctional aspartokinase / homoserine dehydrogenase 1: thrA.
Step 4: L-Homoserine <=> O-Phospho-L-homoserine. ATP + L-Homoserine <=> ADP + O-Phospho-L-homoserine (R01771, EC 2.7.1.39). Catalysed by homoserine kinase: XppCFBP6546P_19895 (XppCFBP6546_19895).
Step 5: O-Phospho-L-homoserine <=> L-Threonine. O-Phospho-L-homoserine + H2O <=> L-Threonine + Orthophosphate (R01466, EC 4.2.3.1). Catalysed by threonine synthase: thrC (XppCFBP6546_19915).

[Pantothenate biosynthesis, valine/L-aspartate => pantothenate (module M00119, complete in this genome)]
Step 1: L-Valine <=> 3-Methyl-2-oxobutanoic acid. Reaction R01214 (XppCFBP6546P_06875), as in step 5 of module M00019.
Step 2: 3-Methyl-2-oxobutanoic acid <=> 2-Dehydropantoate. 5,10-Methylenetetrahydrofolate + 3-Methyl-2-oxobutanoic acid + H2O <=> Tetrahydrofolate + 2-Dehydropantoate (R01226, EC 2.1.2.11). Catalysed by 3-methyl-2-oxobutanoate hydroxymethyltransferase: panB (XppCFBP6546_19240).
Step 3: 2-Dehydropantoate <=> (R)-Pantoate. (R)-Pantoate + NADP+ <=> 2-Dehydropantoate + NADPH + H+ (R02472, EC 1.1.1.169). Catalysed by 2-dehydropantoate 2-reductase: panE (XppCFBP6546_14160).
Step 4: New starting compound: L-Aspartate <=> beta-Alanine. L-Aspartate <=> beta-Alanine + CO2 (R00489, EC 4.1.1.11). Catalysed by aspartate 1-decarboxylase: XppCFBP6546P_19250 (XppCFBP6546_19250).
Step 5: (R)-Pantoate + beta-Alanine <=> Pantothenate. ATP + (R)-Pantoate + beta-Alanine <=> AMP + Diphosphate + Pantothenate (R02473, EC 6.3.2.1). Catalysed by pantoate--beta-alanine ligase: XppCFBP6546P_19245 (XppCFBP6546_19245).

[Leucine biosynthesis, 2-oxoisovalerate => 2-oxoisocaproate (module M00432, complete in this genome)]
Step 1: 3-Methyl-2-oxobutanoic acid + Acetyl-CoA <=> alpha-Isopropylmalate. alpha-Isopropylmalate + CoA <=> Acetyl-CoA + 3-Methyl-2-oxobutanoic acid + H2O (R01213, EC 2.3.3.13). Catalysed by 2-isopropylmalate synthase: XppCFBP6546P_16915 (XppCFBP6546_16915).
Step 2: alpha-Isopropylmalate <=> (2R,3S)-3-Isopropylmalate. alpha-Isopropylmalate <=> 2-Isopropylmaleate + H2O (R03968, EC 4.2.1.33). Catalysed by 3-isopropylmalate/(R)-2-methylmalate dehydratase large subunit: leuC (XppCFBP6546_16900); 3-isopropylmalate/(R)-2-methylmalate dehydratase small subunit: leuD (XppCFBP6546_16905). Then: (2R,3S)-3-Isopropylmalate <=> 2-Isopropylmaleate + H2O (R04001, EC 4.2.1.33). Catalysed by 3-isopropylmalate/(R)-2-methylmalate dehydratase large subunit: leuC; 3-isopropylmalate/(R)-2-methylmalate dehydratase small subunit: leuD.
Step 3: (2R,3S)-3-Isopropylmalate => 4-Methyl-2-oxopentanoate. (2R,3S)-3-Isopropylmalate + NAD+ <=> (2S)-2-Isopropyl-3-oxosuccinate + NADH + H+ (R04426, EC 1.1.1.85). Catalysed by 3-isopropylmalate dehydrogenase: leuB (XppCFBP6546_16910). Then: 4-Methyl-2-oxopentanoate + CO2 <=> (2S)-2-Isopropyl-3-oxosuccinate (R01652). Non-enzymatic.

[dTDP-L-Rha biosynthesis, Glc-1P => dTDP-L-Rha (module M00793, complete in this genome)]
Step 1: D-Glucose 1-phosphate <=> dTDP-glucose. dTTP + D-Glucose 1-phosphate <=> Diphosphate + dTDP-glucose (R02328, EC 2.7.7.24). Catalysed by glucose-1-phosphate thymidylyltransferase: rfbA (XppCFBP6546_16415).
Step 2: dTDP-glucose <=> dTDP-4-oxo-6-deoxy-D-glucose. dTDP-glucose <=> dTDP-4-oxo-6-deoxy-D-glucose + H2O (R06513, EC 4.2.1.46). Catalysed by dTDP-glucose 4,6-dehydratase: rfbB (XppCFBP6546_16410).
Step 3: dTDP-4-oxo-6-deoxy-D-glucose <=> dTDP-4-dehydro-beta-L-rhamnose (R06514, EC 5.1.3.13). Catalysed by dTDP-4-dehydrorhamnose 3,5-epimerase: rfbC (XppCFBP6546_16420).
Step 4: dTDP-4-dehydro-beta-L-rhamnose <=> dTDP-L-rhamnose. dTDP-L-rhamnose + NADP+ <=> dTDP-4-dehydro-beta-L-rhamnose + NADPH + H+ (R02777, EC 1.1.1.133). Catalysed by dTDP-4-dehydrorhamnose reductase: rfbD (XppCFBP6546_16425).

[Phenylalanine biosynthesis, chorismate => phenylpyruvate => phenylalanine (module M00024, complete in this genome)]
Step 1: Chorismate <=> Prephenate (R01715, EC 5.4.99.5). Catalysed by chorismate mutase: XppCFBP6546P_16100 (XppCFBP6546_16100); chorismate mutase / prephenate dehydratase: pheA (XppCFBP6546_18550).
Step 2: Prephenate <=> Phenylpyruvate. Prephenate <=> Phenylpyruvate + H2O + CO2 (R01373, EC 4.2.1.51). Catalysed by chorismate mutase / prephenate dehydratase: pheA.
Step 3: Phenylpyruvate <=> L-Phenylalanine. L-Phenylalanine + 2-Oxoglutarate <=> Phenylpyruvate + L-Glutamate (R00694, EC 2.6.1.57, 2.6.1.9). Catalysed by histidinol-phosphate aminotransferase: XppCFBP6546P_17085, XppCFBP6546P_18430, XppCFBP6546P_19950; aromatic-amino-acid transaminase: XppCFBP6546P_11295 (XppCFBP6546_11295).

[C5 isoprenoid biosynthesis, non-mevalonate pathway (module M00096, partly present)]
Step 1: D-Glyceraldehyde 3-phosphate + Pyruvate <=> 1-Deoxy-D-xylulose 5-phosphate. Pyruvate + D-Glyceraldehyde 3-phosphate <=> 1-Deoxy-D-xylulose 5-phosphate + CO2 (R05636, EC 2.2.1.7). Catalysed by 1-deoxy-D-xylulose-5-phosphate synthase: dxs (XppCFBP6546_19570).
Step 2: 1-Deoxy-D-xylulose 5-phosphate <=> 2-C-Methyl-D-erythritol 4-phosphate. 2-C-Methyl-D-erythritol 4-phosphate + NADP+ <=> 1-Deoxy-D-xylulose 5-phosphate + NADPH + H+ (R05688, EC 1.1.1.267). Catalysed by 1-deoxy-D-xylulose-5-phosphate reductoisomerase: XppCFBP6546P_04330 (XppCFBP6546_04330).
Step 3: 2-C-Methyl-D-erythritol 4-phosphate <=> 4-(Cytidine 5'-diphospho)-2-C-methyl-D-erythritol. 2-C-Methyl-D-erythritol 4-phosphate + CTP <=> 4-(Cytidine 5'-diphospho)-2-C-methyl-D-erythritol + Diphosphate (R05633, EC 2.7.7.60). Catalysed by 2-C-methyl-D-erythritol 4-phosphate cytidylyltransferase: XppCFBP6546P_18890 (XppCFBP6546_18890).
Step 4: 4-(Cytidine 5'-diphospho)-2-C-methyl-D-erythritol <=> 2-Phospho-4-(cytidine 5'-diphospho)-2-C-methyl-D-erythritol. 4-(Cytidine 5'-diphospho)-2-C-methyl-D-erythritol + ATP <=> 2-Phospho-4-(cytidine 5'-diphospho)-2-C-methyl-D-erythritol + ADP (R05634, EC 2.7.1.148). Catalysed by 4-diphosphocytidyl-2-C-methyl-D-erythritol kinase: ispE (XppCFBP6546_06775).
Step 5: 2-Phospho-4-(cytidine 5'-diphospho)-2-C-methyl-D-erythritol <=> 2-C-Methyl-D-erythritol 2,4-cyclodiphosphate. 2-Phospho-4-(cytidine 5'-diphospho)-2-C-methyl-D-erythritol <=> 2-C-Methyl-D-erythritol 2,4-cyclodiphosphate + CMP (R05637, EC 4.6.1.12). Catalysed by 2-C-methyl-D-erythritol 2,4-cyclodiphosphate synthase: XppCFBP6546P_18895 (XppCFBP6546_18895).
Step 6: 2-C-Methyl-D-erythritol 2,4-cyclodiphosphate <=> 1-Hydroxy-2-methyl-2-butenyl 4-diphosphate. 2-C-Methyl-D-erythritol 2,4-cyclodiphosphate + 2 Reduced ferredoxin <=> 1-Hydroxy-2-methyl-2-butenyl 4-diphosphate + H2O + 2 Oxidized ferredoxin (R08689, EC 1.17.7.1). Catalysed by (E)-4-hydroxy-3-methylbut-2-enyl-diphosphate synthase: ispG (XppCFBP6546_19310). Alternatively: 1-Hydroxy-2-methyl-2-butenyl 4-diphosphate + H2O + Oxidized flavodoxin <=> 2-C-Methyl-D-erythritol 2,4-cyclodiphosphate + Reduced flavodoxin (R10859, EC 1.17.7.3). Catalysed by (E)-4-hydroxy-3-methylbut-2-enyl-diphosphate synthase: ispG.
Step 7: 1-Hydroxy-2-methyl-2-butenyl 4-diphosphate <=> Isopentenyl diphosphate. 1-Hydroxy-2-methyl-2-butenyl 4-diphosphate + 2 Reduced ferredoxin + 2 H+ <=> Isopentenyl diphosphate + 2 Oxidized ferredoxin + H2O (R05884, EC 1.17.7.4). Catalysed by 4-hydroxy-3-methylbut-2-en-1-yl diphosphate reductase: ispH (XppCFBP6546_05200).
Step 8: Isopentenyl diphosphate <=> Dimethylallyl diphosphate. Reaction R01123. No gene is listed for this step.

[Lysine biosynthesis, DAP aminotransferase pathway, aspartate => lysine (module M00527, partly present)]
Step 1: L-Aspartate <=> 4-Phospho-L-aspartate. Reaction R00480 (thrA, XppCFBP6546P_21355), as in step 1 of module M00018.
Step 2: 4-Phospho-L-aspartate <=> L-Aspartate 4-semialdehyde. Reaction R02291 (XppCFBP6546P_22285), as in step 2 of module M00018.
Step 3: L-Aspartate 4-semialdehyde <=> (2S,4S)-4-Hydroxy-2,3,4,5-tetrahydrodipicolinate. L-Aspartate 4-semialdehyde + Pyruvate <=> (2S,4S)-4-Hydroxy-2,3,4,5-tetrahydrodipicolinate + H2O (R10147, EC 4.3.3.7). Catalysed by 4-hydroxy-tetrahydrodipicolinate synthase: XppCFBP6546P_19090 (XppCFBP6546_19090).
Step 4: (2S,4S)-4-Hydroxy-2,3,4,5-tetrahydrodipicolinate <=> 2,3,4,5-Tetrahydrodipicolinate. 2,3,4,5-Tetrahydrodipicolinate + NAD+ + H2O <=> (2S,4S)-4-Hydroxy-2,3,4,5-tetrahydrodipicolinate + NADH + H+ (R04198, EC 1.17.1.8). Catalysed by 4-hydroxy-tetrahydrodipicolinate reductase: XppCFBP6546P_20100 (XppCFBP6546_20100). Alternatively: 2,3,4,5-Tetrahydrodipicolinate + NADP+ + H2O <=> (2S,4S)-4-Hydroxy-2,3,4,5-tetrahydrodipicolinate + NADPH + H+ (R04199, EC 1.17.1.8). Catalysed by 4-hydroxy-tetrahydrodipicolinate reductase: XppCFBP6546P_20100.
Step 5: 2,3,4,5-Tetrahydrodipicolinate <=> LL-2,6-Diaminoheptanedioate. Reaction R07613. No gene is listed for this step.
Step 6: LL-2,6-Diaminoheptanedioate <=> meso-2,6-Diaminoheptanedioate (R02735, EC 5.1.1.7). Catalysed by diaminopimelate epimerase: XppCFBP6546P_08460 (XppCFBP6546_08460).
Step 7: meso-2,6-Diaminoheptanedioate <=> L-Lysine. meso-2,6-Diaminoheptanedioate <=> L-Lysine + CO2 (R00451, EC 4.1.1.20). Catalysed by diaminopimelate decarboxylase: XppCFBP6546P_18140 (XppCFBP6546_18140); bifunctional diaminopimelate decarboxylase / aspartate kinase: XppCFBP6546P_21355.

[Ubiquinone biosynthesis, prokaryotes, chorismate (+ polyprenyl-PP) => ubiquinol (module M00117, partly present)]
Step 1: Chorismate <=> 4-Hydroxybenzoate. 4-Hydroxybenzoate + Pyruvate <=> Chorismate (R01302, EC 4.1.3.40). Catalysed by chorismate lyase / 3-hydroxybenzoate synthase: XppCFBP6546P_13945 (XppCFBP6546_13945).
Step 2: 4-Hydroxybenzoate + all-trans-Polyprenyl diphosphate <=> 4-Hydroxy-3-polyprenylbenzoate. all-trans-Polyprenyl diphosphate + 4-Hydroxybenzoate <=> 4-Hydroxy-3-polyprenylbenzoate + Diphosphate (R05000, EC 2.5.1.39). Catalysed by 4-hydroxybenzoate polyprenyltransferase: ubiA (XppCFBP6546_09865).
Step 3: 4-Hydroxy-3-polyprenylbenzoate <=> 2-Polyprenylphenol. Reaction R04985. No gene is listed for this step.
Step 4: 2-Polyprenylphenol <=> 2-Polyprenyl-6-hydroxyphenol. Reaction R08768. No gene is listed for this step.
